Glutathione metabolism in an organism or community that the file does not name
Subsystem of NausubeliERTm6 (maureencarey/paradigm), a genome-scale metabolic model of an organism or community that the file does not name. It holds 3 reactions and 1 gene.
The model file names no subsystems; reactions are grouped by the subsystem or pathway that their identifiers have in BiGG, VMH, KEGG or MetaCyc, so a group may be only a fragment of its pathway.

1. Glutathione peridoxase, EC 1.11.1.9
   2 Reduced glutathione + Hydrogen peroxide => Oxidized glutathione + 2 H2O  (cytoplasm)
   Genes: NESG_00054-t26_1-p1

2. Glutathione peroxidase, EC 1.11.1.9
   2 Reduced glutathione + Hydrogen peroxide => Oxidized glutathione + 2 H2O  (extracellular)

3. Glutathione hydralase (periplasmic), EC 3.4.19.13
   Reduced glutathione + H2O => Cys Gly + L-Glutamate  (cytoplasm)